Starch and sucrose metabolism in Elizabethkingia anophelis NUHP1
Subsystem of KBase model GCF_000495935.2, a genome-scale metabolic model of Elizabethkingia anophelis NUHP1. It holds 9 reactions and 9 genes.
The model file names no subsystems; reactions are grouped by the subsystem or pathway that their identifiers have in BiGG, VMH, KEGG or MetaCyc, so a group may be only a fragment of its pathway.

reaction | equation | compartment | EC | gene rule | PMID
rxn00022_c0: maltose glucohydrolase | H2O + Maltose => 2 D-Glucose | cytosol | 3.2.1.20 | BD94_RS09915 | -
rxn08127_c0: Amylomaltase (maltotetraose) | Maltose + Maltotetraose <=> D-Glucose + Maltopentaose | cytosol | 2.4.1.25, 2.4.1.8, 3.2.1.20 | BD94_RS01690 | -
rxn08128_c0: Amylomaltase (maltopentaose) | Maltose + Maltopentaose <=> D-Glucose + Maltohexaose | cytosol | 2.4.1.25, 2.4.1.8, 3.2.1.20 | BD94_RS01690 | -
rxn08126_c0: Amylomaltase (maltotriose) | Maltose + Amylotriose <=> D-Glucose + Maltotetraose | cytosol | 2.4.1.25, 2.4.1.8, 3.2.1.20 | BD94_RS01690 | -
rxn00007_c0: alpha,alpha-Trehalose glucohydrolase | H2O + TRHL <=> 2 D-Glucose | cytosol | 3.2.1.28 | BD94_RS12520 | -
rxn00606_c0: alpha,alpha-Trehalose-6-phosphate phosphoglucohydrolase | D-Glucose + D-glucose-6-phosphate => H2O + Trehalose 6-phosphate | cytosol | 3.2.1.122, 3.2.1.93 | - | -
rxn00695_c0: ATP:alpha-D-glucose-1-phosphate adenylyltransferase | ATP + Glucose-1-phosphate <=> PPi + ADPglucose | cytosol | 2.7.7.27 | BD94_RS09650 | -
rxn00020_c0: cellobiose glucohydrolase | H2O + CELB => 2 beta-D-Glucose | cytosol | 3.2.1.21 | (BD94_RS13625 and BD94_RS15460 and BD94_RS05645 and BD94_RS13760) or BD94_RS16465 | -
rxn00222_c0: cellobiose glucohydrolase | H2O + CELB => 2 D-Glucose | cytosol | 3.2.1.21, 3.2.1.74 | BD94_RS13625 and BD94_RS15460 and BD94_RS05645 and BD94_RS13760 | -